Ubiquinone and other terpenoid-quinone biosynthesis in Gardnerella pickettii 00703Bmash
Subsystem of 698958.3 (emmamglass/Gardnerella_Pangenome), a genome-scale metabolic model of Gardnerella pickettii 00703Bmash. It holds 7 reactions and 4 genes.
The model file names no subsystems; reactions are grouped by the subsystem or pathway that their identifiers have in BiGG, VMH, KEGG or MetaCyc, so a group may be only a fragment of its pathway.
Identifiers like gvh:HMPREF9231_0993 are KEGG genes, often of other species, which seem to stand in for this genome's matching genes.

reaction | equation | compartment | EC | gene rule | PMID
rxn04673_c: rxn04673 | 1-4-Dihydroxy-2-naphthoate + Phytyl diphosphate → Demethylphylloquinone + CO2 + PPi + 2 H+ | cytosol | 2.5.1.- | gvh:HMPREF9231_0993 | -
rxn04674_c: rxn04674 | S-Adenosyl-L-methionine + Demethylphylloquinone → Vitamin K1 + S-Adenosyl-homocysteine + H+ | cytosol | 2.1.1.163 | limn:HKT17_03515 | -
rxn15783_c: R08774 | 2-Polyprenyl-6-methoxy-1,4-benzoquinone + S-Adenosyl-L-methionine ⇌ 2-Polyprenyl-3-methyl-6-methoxy-1,4-benzoquinone + S-Adenosyl-homocysteine + H+ | cytosol | 2.1.1.201 | limn:HKT17_03515 | -
rxn06831_c: S-Adenosyl-L-Methione:Demethylmenaquinone Methyltransferase | S-Adenosyl-L-methionine + 2dmmq7 ⇌ mql7 + S-Adenosyl-homocysteine + H+ | cytosol | 2.1.1.163 | limn:HKT17_03515 | -
rxn16584_c: S-adenosyl-L-methione:demethylmenaquinol methyltransferase | Demethylmenaquinol + S-Adenosyl-L-methionine ⇌ Menaquinol + S-Adenosyl-homocysteine + H+ | cytosol | 2.1.1.163 | limn:HKT17_03515 | -
rxn37937_c: Tyrosine Transaminase | L-Tyrosine + 2-Oxoglutarate ⇌ L-Glutamate + p-hydroxyphenylpyruvate | cytosol | 2.6.1.1, 2.6.1.5, 2.6.1.57 | gvg:HMPREF0421_20325 or gvh:HMPREF9231_0222 | -
rxn03397_c | 2-Octaprenyl-6-methoxy-1,4-benzoquinone + S-Adenosyl-L-methionine → 2-Octaprenyl-3-methyl-6-methoxy-1,4-benzoquinone + S-Adenosyl-homocysteine + H+ | cytosol | 2.1.1.201 | limn:HKT17_03515 | -